Vitamin A metabolism in Escherichia coli 2853500
Subsystem of AGORA2 Escherichia coli 2853500, a genome-scale metabolic model of Escherichia coli 2853500, version 2.01. It holds 6 reactions and 11 genes.

reaction | equation | compartment | EC | gene rule | PMID
RDH1: Retinol Dehydrogenase (All-Trans) | NAD+ + All-trans-Retinol ⇌ H+ + NADH + All-trans-Retinal | cytosol | 1.1.1.1, 1.1.1.105 | WP_000737340.1 or EC2853500_RS03975 or EC2853500_RS00675 or EC2853500_RS14955 or EC2853500_RS21020 or EC2853500_RS16310 | -
RADH: Retinal Dehydrogenase | H2O + NAD+ + All-trans-Retinal → 2 H+ + NADH + all-trans-retinoate | cytosol | 1.2.1.36 | EC2853500_RS14320 | -
RETI1: Retinol Isomerase (11-Cis) | All-trans-Retinol ⇌ 11-cis-retinol | cytosol | 5.2.1.7 | WP_001216325.1 | -
HMR_6671: Long-Chain-Alcohol O-Fatty-Acyltransferase | Palmitoyl-CoA (n-C16:0CoA) + 11-cis-retinol ⇌ 11-Cis-Retinyl-Palmitate + CoA | cytosol | 2.3.1.75, 2.3.1.76, 2.3.1.135 | WP_000086722.1 or EC2853500_RS10360 or WP_001388156.1 | -
RTNLAT: Acyl-CoA:retinol O-acyltransferase | Acyl coenzyme A + All-trans-Retinol ⇌ Retinyl Ester + CoA + H+ | cytosol | - | WP_000086722.1 or EC2853500_RS10360 or WP_001388156.1 | -
RTNLOR: retinal:NAD+ oxidoreductase | 9-cis-Retinal + H2O + NAD+ ⇌ 9-cis-retinoate + 2 H+ + NADH | cytosol | - | EC2853500_RS14320 | -

Genes: WP_000086722.1, EC2853500_RS10360, WP_001388156.1, EC2853500_RS14320, WP_000737340.1, EC2853500_RS03975, EC2853500_RS00675, EC2853500_RS14955, EC2853500_RS21020, EC2853500_RS16310, WP_001216325.1